Oxidative Phosphorylation in Homo sapiens (part 1 of 2)
Subsystem of mcadre_results (LewisLabUCSD/iCHO3K), a genome-scale metabolic model of Homo sapiens. It holds 5 reactions and 47 genes.

1. ATP synthase (four protons for one ATP) (ATPS4m), EC 3.6.3.14
   ADP [mitochondrion] + 4 H+ [cytosol] + Phosphate [mitochondrion] -> ATP [mitochondrion] + H2O [mitochondrion] + 3 H+ [mitochondrion]
   Genes: (ATP5F1A and ATP5F1C and ATP5F1D and ATP5F1B and ATP5F1E or ATP5F1D and ATP5F1B and ATP5F1A and ATP5F1C and ATP5F1E or ATP5F1D and ATP5F1A and ATP5F1B and ATP5F1C and ATP5F1E or ATP5F1D and ATP5F1C and ATP5F1B and ATP5F1A and ATP5F1E or ATP5F1D and ATP5F1C and ATP5F1A and ATP5F1E and ATP5F1B or ATP5F1D and ATP5F1E and ATP5F1B and ATP5F1A and ATP5F1C or ATP5F1D and ATP5F1C and ATP5F1A and ATP5F1B and ATP5F1E or ATP5F1D and ATP5F1C and ATP5F1E and ATP5F1B and ATP5F1A or ATP5F1D and ATP5F1B and ATP5F1A and ATP5F1C and ATP5F1E or ATP5F1A and ATP5F1D and ATP5F1E and ATP5F1B and ATP5F1C or ATP5F1D and ATP5F1A and ATP5F1B and ATP5F1C and ATP5F1E or ATP5F1D and ATP5F1A and ATP5F1E and ATP5F1B and ATP5F1C or ATP5F1C and ATP5F1D and ATP5F1A and ATP5F1B and ATP5F1E or ATP5F1D and ATP5F1A and ATP5F1C and ATP5F1B and ATP5F1E or ATP5F1A and ATP5F1C and ATP5F1D and ATP5F1E and ATP5F1B or ATP5F1C and ATP5F1D and ATP5F1E and ATP5F1B and ATP5F1A or ATP5F1D and ATP5F1A and ATP5F1E and ATP5F1B and ATP5F1C or ATP5F1A and ATP5F1D and ATP5F1B and ATP5F1C and ATP5F1E or ATP5F1D and ATP5F1A and ATP5F1E and ATP5F1B and ATP5F1C or ATP5F1C and ATP5F1D and ATP5F1A and ATP5F1E and ATP5F1B or ATP5F1D and ATP5F1E and ATP5F1B and ATP5F1A and ATP5F1C or ATP5F1C and ATP5F1D and ATP5F1B and ATP5F1A and ATP5F1E or ATP5F1D and ATP5F1A and ATP5F1C and ATP5F1E and ATP5F1B or ATP5F1D and ATP5F1A and ATP5F1B and ATP5F1C and ATP5F1E) and (ATP5MG and NSF and ATP5PD and ATP5MF and ATP5PB and ATP5PF and ATP5MC3 and ATP5ME or NSF and ATP5PF and ATP5ME and ATP5MC1 and ATP5PB and ATP5MG and ATP5PD and ATP5MF or ATP5MG and NSF and ATP5MC1 and ATP5PD and ATP5PB and ATP5PF and ATP5MF and ATP5ME or ATP5MG and ATP5MC3 and NSF and ATP5PD and ATP5MF and ATP5PF and ATP5ME and ATP5PB or NSF and ATP5MF and ATP5PB and ATP5PD and ATP5ME and ATP5MC1 and ATP5MG and ATP5PF or ATP5MG and NSF and ATP5MC1 and ATP5PF and ATP5MF and ATP5PD and ATP5ME and ATP5PB or ATP5MG and ATP5MC2 and NSF and ATP5PD and ATP5MF and ATP5PB and ATP5PF and ATP5ME or ATP5MC3 and NSF and ATP5PF and ATP5PB and ATP5PD and ATP5ME and ATP5MG and ATP5MF or NSF and ATP5PB and ATP5PD and ATP5ME and ATP5MG and ATP5PF and ATP5MC3 and ATP5MF or ATP5MG and NSF and ATP5PD and ATP5PB and ATP5PF and ATP5MF and ATP5MC3 and ATP5ME or NSF and ATP5PD and ATP5PB and ATP5PF and ATP5ME and ATP5MG and ATP5MF and ATP5MC3 or ATP5MG and NSF and ATP5PD and ATP5PB and ATP5MF and ATP5PF and ATP5ME and ATP5MC1 or NSF and ATP5MF and ATP5PD and ATP5PB and ATP5ME and ATP5MG and ATP5MC2 and ATP5PF or NSF and ATP5PD and ATP5ME and ATP5PB and ATP5MG and ATP5PF and ATP5MC3 and ATP5MF or ATP5MC3 and NSF and ATP5PD and ATP5PF and ATP5ME and ATP5PB and ATP5MG and ATP5MF or ATP5MG and ATP5PD and NSF and ATP5MF and ATP5MC2 and ATP5ME and ATP5PF and ATP5PB or NSF and ATP5PD and ATP5PB and ATP5ME and ATP5MG and ATP5MC2 and ATP5MF and ATP5PF or ATP5MC3 and NSF and ATP5MF and ATP5PD and ATP5PF and ATP5ME and ATP5PB and ATP5MG or ATP5MG and ATP5MC3 and NSF and ATP5PD and ATP5PF and ATP5MF and ATP5ME and ATP5PB or ATP5MG and ATP5MC2 and NSF and ATP5PD and ATP5MF and ATP5PB and ATP5PF and ATP5ME or ATP5MG and ATP5MC3 and NSF and ATP5PD and ATP5PF and ATP5MF and ATP5ME and ATP5PB or ATP5MG and NSF and ATP5MC1 and ATP5MF and ATP5PB and ATP5PD and ATP5PF and ATP5ME or ATP5MG and NSF and ATP5MC1 and ATP5PD and ATP5PB and ATP5PF and ATP5MF and ATP5ME or NSF and ATP5PD and ATP5PB and ATP5ME and ATP5MG and ATP5MC3 and ATP5MF and ATP5PF or NSF and ATP5PD and ATP5PF and ATP5ME and ATP5PB and ATP5MG and ATP5MC2 and ATP5MF or NSF and ATP5PB and ATP5MF and ATP5PD and ATP5ME and ATP5MG and ATP5PF and ATP5MC3 or ATP5MG and NSF and ATP5MC1 and ATP5PF and ATP5PD and ATP5PB and ATP5MF and ATP5ME or NSF and ATP5MF and ATP5PD and ATP5PB and ATP5ME and ATP5MG and ATP5MC3 and ATP5PF or ATP5MG and ATP5MC3 and NSF and ATP5PD and ATP5PB and ATP5MF and ATP5PF and ATP5ME or NSF and ATP5MF and ATP5PD and ATP5PB and ATP5PF and ATP5ME and ATP5MC3 and ATP5MG or ATP5MG and ATP5MC2 and NSF and ATP5PD and ATP5PB and ATP5PF and ATP5MF and ATP5ME or NSF and ATP5PD and ATP5PB and ATP5PF and ATP5ME and ATP5MC1 and ATP5MG and ATP5MF or NSF and ATP5PB and ATP5PD and ATP5ME and ATP5MC1 and ATP5MG and ATP5PF and ATP5MF or ATP5MG and ATP5MC2 and NSF and ATP5PD and ATP5PF and ATP5MF and ATP5ME and ATP5PB or ATP5MG and NSF and ATP5PD and ATP5MF and ATP5PB and ATP5PF and ATP5ME and ATP5MC3 or NSF and ATP5MF and ATP5PD and ATP5ME and ATP5PB and ATP5MG and ATP5MC3 and ATP5PF or NSF and ATP5PD and ATP5ME and ATP5PB and ATP5MG and ATP5MC2 and ATP5MF and ATP5PF or ATP5MG and ATP5MC3 and NSF and ATP5PD and ATP5MF and ATP5PB and ATP5PF and ATP5ME or ATP5MG and NSF and ATP5PD and ATP5MC1 and ATP5PF and ATP5MF and ATP5ME and ATP5PB or ATP5MG and ATP5MC3 and NSF and ATP5PD and ATP5MF and ATP5PB and ATP5PF and ATP5ME or ATP5MG and ATP5MC2 and NSF and ATP5PD and ATP5PB and ATP5PF and ATP5MF and ATP5ME or ATP5MG and NSF and ATP5PD and ATP5MF and ATP5PB and ATP5PF and ATP5MC3 and ATP5ME or NSF and ATP5PD and ATP5PB and ATP5ME and ATP5MC1 and ATP5MG and ATP5PF and ATP5MF or NSF and ATP5PF and ATP5MF and ATP5PD and ATP5PB and ATP5ME and ATP5MG and ATP5MC3 or NSF and ATP5MF and ATP5PD and ATP5ME and ATP5MC1 and ATP5PB and ATP5MG and ATP5PF or ATP5MG and NSF and ATP5PD and ATP5PF and ATP5MF and ATP5ME and ATP5MC3 and ATP5PB or ATP5MG and NSF and ATP5PD and ATP5MF and ATP5PF and ATP5ME and ATP5MC1 and ATP5PB or ATP5MG and NSF and ATP5PD and ATP5PB and ATP5PF and ATP5MF and ATP5ME and ATP5MC3 or ATP5MG and NSF and ATP5PD and ATP5MF and ATP5MC2 and ATP5PB and ATP5PF and ATP5ME or ATP5MG and NSF and ATP5PD and ATP5PF and ATP5MF and ATP5MC3 and ATP5ME and ATP5PB or ATP5MC2 and NSF and ATP5MF and ATP5PB and ATP5PD and ATP5ME and ATP5MG and ATP5PF or ATP5MG and ATP5MC2 and NSF and ATP5PD and ATP5PF and ATP5MF and ATP5PB and ATP5ME or ATP5MC2 and NSF and ATP5PF and ATP5MF and ATP5PD and ATP5ME and ATP5PB and ATP5MG or ATP5MG and NSF and ATP5PD and ATP5MF and ATP5PF and ATP5ME and ATP5MC1 and ATP5PB or ATP5MG and ATP5MC3 and NSF and ATP5PD and ATP5PF and ATP5PB and ATP5MF and ATP5ME or NSF and ATP5PD and ATP5ME and ATP5MC1 and ATP5PB and ATP5MG and ATP5MF and ATP5PF or ATP5MG and NSF and ATP5PD and ATP5PF and ATP5MF and ATP5PB and ATP5ME and ATP5MC1 or ATP5MC2 and NSF and ATP5PF and ATP5PD and ATP5ME and ATP5PB and ATP5MG and ATP5MF or ATP5MG and NSF and ATP5PD and ATP5PB and ATP5PF and ATP5MF and ATP5ME and ATP5MC3 or ATP5MG and NSF and ATP5PD and ATP5MF and ATP5PF and ATP5ME and ATP5MC1 and ATP5PB or ATP5MG and NSF and ATP5PD and ATP5MC1 and ATP5PB and ATP5MF and ATP5PF and ATP5ME or ATP5MC2 and NSF and ATP5MF and ATP5PB and ATP5PD and ATP5ME and ATP5MG and ATP5PF or ATP5MG and ATP5MC3 and NSF and ATP5PD and ATP5PB and ATP5PF and ATP5MF and ATP5ME or ATP5MG and NSF and ATP5PD and ATP5PF and ATP5MF and ATP5ME and ATP5MC3 and ATP5PB or ATP5MC3 and NSF and ATP5PB and ATP5PD and ATP5ME and ATP5MG and ATP5MF and ATP5PF or ATP5MG and NSF and ATP5PD and ATP5MC1 and ATP5MF and ATP5PF and ATP5ME and ATP5PB or ATP5MG and NSF and ATP5MC1 and ATP5MF and ATP5PD and ATP5PB and ATP5PF and ATP5ME or ATP5MG and NSF and ATP5PD and ATP5MC1 and ATP5MF and ATP5PB and ATP5PF and ATP5ME or ATP5MG and NSF and ATP5PD and ATP5MF and ATP5MC2 and ATP5PB and ATP5PF and ATP5ME or ATP5MG and ATP5MC2 and NSF and ATP5PD and ATP5PF and ATP5MF and ATP5ME and ATP5PB or ATP5MG and NSF and ATP5PD and ATP5MF and ATP5PB and ATP5PF and ATP5MC3 and ATP5ME or ATP5MC2 and NSF and ATP5MF and ATP5PD and ATP5PB and ATP5PF and ATP5ME and ATP5MG or ATP5MG and NSF and ATP5PD and ATP5MC1 and ATP5PF and ATP5MF and ATP5ME and ATP5PB or ATP5MG and NSF and ATP5PD and ATP5PB and ATP5PF and ATP5MF and ATP5ME and ATP5MC1 or ATP5MG and NSF and ATP5PD and ATP5MC1 and ATP5MF and ATP5PB and ATP5PF and ATP5ME or ATP5MG and NSF and ATP5PD and ATP5PF and ATP5MF and ATP5ME and ATP5MC3 and ATP5PB or NSF and ATP5PD and ATP5PB and ATP5ME and ATP5MG and ATP5MC2 and ATP5MF and ATP5PF or ATP5MG and NSF and ATP5PD and ATP5PF and ATP5PB and ATP5MF and ATP5ME and ATP5MC3 or ATP5MG and NSF and ATP5PD and ATP5PF and ATP5MF and ATP5MC2 and ATP5ME and ATP5PB or ATP5MC3 and ATP5MG and NSF and ATP5MF and ATP5PD and ATP5ME and ATP5PF and ATP5PB or ATP5MG and NSF and ATP5MC1 and ATP5MF and ATP5PD and ATP5PF and ATP5ME and ATP5PB or ATP5MG and ATP5MC3 and NSF and ATP5PD and ATP5PF and ATP5MF and ATP5PB and ATP5ME or ATP5MG and ATP5MC3 and NSF and ATP5PD and ATP5MF and ATP5PF and ATP5ME and ATP5PB or NSF and ATP5MF and ATP5PB and ATP5PD and ATP5ME and ATP5MG and ATP5MC3 and ATP5PF or ATP5MC2 and NSF and ATP5PD and ATP5ME and ATP5PB and ATP5MG and ATP5MF and ATP5PF or ATP5MC2 and NSF and ATP5PB and ATP5PD and ATP5ME and ATP5MG and ATP5MF and ATP5PF or ATP5MG and NSF and ATP5MC1 and ATP5PB and ATP5PD and ATP5MF and ATP5PF and ATP5ME or ATP5MG and ATP5MC3 and NSF and ATP5PD and ATP5PB and ATP5MF and ATP5PF and ATP5ME or NSF and ATP5PD and ATP5ME and ATP5MC3 and ATP5PB and ATP5MG and ATP5MF and ATP5PF or ATP5MG and ATP5MC3 and NSF and ATP5PD and ATP5MF and ATP5PB and ATP5PF and ATP5ME or ATP5MC2 and NSF and ATP5PB and ATP5PD and ATP5ME and ATP5MG and ATP5MF and ATP5PF or ATP5MC2 and NSF and ATP5PD and ATP5PB and ATP5ME and ATP5MG and ATP5MF and ATP5PF or NSF and ATP5PD and ATP5PB and ATP5ME and ATP5MC1 and ATP5MG and ATP5MF and ATP5PF or NSF and ATP5MF and ATP5PD and ATP5ME and ATP5PB and ATP5MG and ATP5MC3 and ATP5PF or ATP5MG and ATP5MC3 and NSF and ATP5PD and ATP5MF and ATP5PF and ATP5ME and ATP5PB or ATP5MG and NSF and ATP5PD and ATP5PF and ATP5MF and ATP5PB and ATP5ME and ATP5MC3 or NSF and ATP5PF and ATP5PD and ATP5ME and ATP5PB and ATP5MG and ATP5MC2 and ATP5MF or ATP5MG and NSF and ATP5PD and ATP5MF and ATP5MC3 and ATP5PF and ATP5ME and ATP5PB or ATP5MG and NSF and ATP5MC1 and ATP5PF and ATP5PD and ATP5MF and ATP5ME and ATP5PB or ATP5MG and ATP5MC2 and NSF and ATP5PD and ATP5MF and ATP5PF and ATP5ME and ATP5PB or ATP5MG and NSF and ATP5PD and ATP5MC2 and ATP5MF and ATP5PF and ATP5ME and ATP5PB or ATP5MG and ATP5MC3 and NSF and ATP5PD and ATP5PF and ATP5MF and ATP5ME and ATP5PB or ATP5MC3 and NSF and ATP5PB and ATP5PF and ATP5ME and ATP5MG and ATP5PD and ATP5MF or NSF and ATP5PD and ATP5PB and ATP5ME and ATP5MG and ATP5PF and ATP5MC3 and ATP5MF or NSF and ATP5MF and ATP5PB and ATP5PD and ATP5ME and ATP5MC3 and ATP5MG and ATP5PF or ATP5MG and NSF and ATP5PD and ATP5MC1 and ATP5PB and ATP5MF and ATP5PF and ATP5ME or ATP5MG and ATP5MC3 and NSF and ATP5PD and ATP5MF and ATP5PB and ATP5PF and ATP5ME or NSF and ATP5PD and ATP5PF and ATP5ME and ATP5PB and ATP5MG and ATP5MF and ATP5MC3 or ATP5MG and NSF and ATP5MC1 and ATP5MF and ATP5PD and ATP5PF and ATP5ME and ATP5PB or ATP5MG and NSF and ATP5PD and ATP5MF and ATP5PB and ATP5PF and ATP5ME and ATP5MC3 or ATP5MG and NSF and ATP5PD and ATP5PB and ATP5MF and ATP5PF and ATP5ME and ATP5MC1 or ATP5MG and ATP5MC2 and NSF and ATP5PD and ATP5PB and ATP5PF and ATP5MF and ATP5ME or ATP5MG and ATP5MC3 and NSF and ATP5PD and ATP5PF and ATP5MF and ATP5ME and ATP5PB or NSF and ATP5PF and ATP5MF and ATP5PD and ATP5PB and ATP5ME and ATP5MC3 and ATP5MG or ATP5MG and NSF and ATP5PD and ATP5MF and ATP5MC2 and ATP5PB and ATP5PF and ATP5ME or ATP5MG and ATP5MC2 and NSF and ATP5PD and ATP5MF and ATP5PB and ATP5PF and ATP5ME or ATP5MG and NSF and ATP5PD and ATP5PF and ATP5MF and ATP5PB and ATP5ME and ATP5MC1 or NSF and ATP5PF and ATP5PD and ATP5PB and ATP5ME and ATP5MC1 and ATP5MG and ATP5MF or NSF and ATP5MF and ATP5PB and ATP5ME and ATP5MG and ATP5PD and ATP5PF and ATP5MC3 or ATP5MG and NSF and ATP5PD and ATP5MF and ATP5PF and ATP5MC3 and ATP5ME and ATP5PB or ATP5MG and NSF and ATP5PD and ATP5PB and ATP5PF and ATP5MF and ATP5MC3 and ATP5ME or ATP5MG and NSF and ATP5PD and ATP5PB and ATP5MF and ATP5PF and ATP5ME and ATP5MC1 or ATP5MG and NSF and ATP5PD and ATP5MF and ATP5MC2 and ATP5PB and ATP5PF and ATP5ME or NSF and ATP5PD and ATP5ME and ATP5MC3 and ATP5PB and ATP5MG and ATP5MF and ATP5PF or ATP5MG and NSF and ATP5PD and ATP5PB and ATP5MF and ATP5MC2 and ATP5PF and ATP5ME or NSF and ATP5MF and ATP5PD and ATP5PB and ATP5ME and ATP5MG and ATP5MC3 and ATP5PF or ATP5MC2 and NSF and ATP5PB and ATP5PD and ATP5PF and ATP5ME and ATP5MG and ATP5MF or ATP5MG and ATP5MC2 and NSF and ATP5PF and ATP5MF and ATP5PD and ATP5PB and ATP5ME or ATP5MG and NSF and ATP5PD and ATP5MF and ATP5PB and ATP5MC3 and ATP5PF and ATP5ME or ATP5MG and NSF and ATP5MC1 and ATP5PB and ATP5PD and ATP5PF and ATP5MF and ATP5ME or ATP5MG and NSF and ATP5PD and ATP5MF and ATP5PB and ATP5MC3 and ATP5PF and ATP5ME or ATP5MG and NSF and ATP5PD and ATP5PF and ATP5MF and ATP5MC2 and ATP5PB and ATP5ME or ATP5MG and NSF and ATP5MC1 and ATP5PD and ATP5PF and ATP5MF and ATP5ME and ATP5PB or ATP5MG and NSF and ATP5PD and ATP5MF and ATP5PF and ATP5ME and ATP5MC1 and ATP5PB or ATP5MG and NSF and ATP5PD and ATP5MF and ATP5PF and ATP5MC3 and ATP5ME and ATP5PB or NSF and ATP5PD and ATP5MC1 and ATP5ME and ATP5PB and ATP5MG and ATP5MF and ATP5PF or NSF and ATP5PD and ATP5ME and ATP5PB and ATP5MG and ATP5MC2 and ATP5MF and ATP5PF or ATP5MG and NSF and ATP5PD and ATP5MC1 and ATP5PF and ATP5MF and ATP5ME and ATP5PB or NSF and ATP5PB and ATP5PD and ATP5ME and ATP5MC3 and ATP5MG and ATP5MF and ATP5PF or ATP5MG and NSF and ATP5PD and ATP5PB and ATP5PF and ATP5MF and ATP5ME and ATP5MC3 or ATP5MG and NSF and ATP5MC1 and ATP5MF and ATP5PD and ATP5PF and ATP5ME and ATP5PB or NSF and ATP5PD and ATP5ME and ATP5PB and ATP5MG and ATP5MC2 and ATP5MF and ATP5PF or NSF and ATP5PF and ATP5PD and ATP5PB and ATP5ME and ATP5MG and ATP5MF and ATP5MC3 or ATP5MG and NSF and ATP5PD and ATP5PF and ATP5MF and ATP5PB and ATP5MC3 and ATP5ME or ATP5MG and NSF and ATP5PD and ATP5PF and ATP5MF and ATP5ME and ATP5MC3 and ATP5PB or ATP5MG and NSF and ATP5PD and ATP5PB and ATP5MC2 and ATP5MF and ATP5PF and ATP5ME or ATP5MC2 and NSF and ATP5PD and ATP5PF and ATP5ME and ATP5PB and ATP5MG and ATP5MF or ATP5MG and NSF and ATP5PD and ATP5PF and ATP5MF and ATP5MC2 and ATP5PB and ATP5ME or ATP5MC3 and NSF and ATP5PD and ATP5PB and ATP5PF and ATP5ME and ATP5MG and ATP5MF or ATP5MC2 and NSF and ATP5MF and ATP5PD and ATP5PB and ATP5ME and ATP5MG and ATP5PF or ATP5MC3 and NSF and ATP5PD and ATP5PB and ATP5ME and ATP5MG and ATP5MF and ATP5PF or NSF and ATP5MF and ATP5PB and ATP5PD and ATP5ME and ATP5MC1 and ATP5MG and ATP5PF or ATP5MG and NSF and ATP5PD and ATP5MF and ATP5PB and ATP5PF and ATP5ME and ATP5MC1 or ATP5MG and NSF and ATP5MC1 and ATP5PB and ATP5MF and ATP5PD and ATP5PF and ATP5ME or NSF and ATP5PF and ATP5MF and ATP5PD and ATP5ME and ATP5MC3 and ATP5PB and ATP5MG or ATP5MC2 and NSF and ATP5MF and ATP5PB and ATP5PD and ATP5ME and ATP5MG and ATP5PF or ATP5MG and NSF and ATP5PB and ATP5PD and ATP5PF and ATP5MF and ATP5MC3 and ATP5ME or NSF and ATP5PD and ATP5ME and ATP5PB and ATP5MG and ATP5MC3 and ATP5MF and ATP5PF or NSF and ATP5PF and ATP5PB and ATP5PD and ATP5ME and ATP5MC1 and ATP5MG and ATP5MF or NSF and ATP5MC1 and ATP5MF and ATP5ME and ATP5PB and ATP5MG and ATP5PD and ATP5PF or ATP5MG and NSF and ATP5PD and ATP5MF and ATP5PB and ATP5PF and ATP5ME and ATP5MC1 or ATP5MG and ATP5MC3 and NSF and ATP5PD and ATP5MF and ATP5PF and ATP5ME and ATP5PB or ATP5MG and NSF and ATP5PD and ATP5MF and ATP5PB and ATP5PF and ATP5MC3 and ATP5ME or ATP5MG and NSF and ATP5PD and ATP5MC1 and ATP5MF and ATP5PB and ATP5PF and ATP5ME or NSF and ATP5MF and ATP5PB and ATP5PD and ATP5ME and ATP5MC3 and ATP5MG and ATP5PF or NSF and ATP5MF and ATP5PB and ATP5PD and ATP5ME and ATP5MG and ATP5MC2 and ATP5PF or ATP5MC2 and NSF and ATP5PD and ATP5PB and ATP5ME and ATP5MG and ATP5MF and ATP5PF or ATP5MC2 and NSF and ATP5MF and ATP5PD and ATP5ME and ATP5PB and ATP5MG and ATP5PF or ATP5MG and NSF and ATP5PD and ATP5MF and ATP5PF and ATP5ME and ATP5MC3 and ATP5PB or ATP5MG and ATP5MC3 and NSF and ATP5PD and ATP5MF and ATP5PF and ATP5ME and ATP5PB or NSF and ATP5MF and ATP5PD and ATP5ME and ATP5PB and ATP5MG and ATP5MC2 and ATP5PF or ATP5MC3 and NSF and ATP5PB and ATP5PD and ATP5ME and ATP5MG and ATP5MF and ATP5PF or NSF and ATP5PB and ATP5PD and ATP5ME and ATP5MG and ATP5MC3 and ATP5MF and ATP5PF or ATP5MG and NSF and ATP5PD and ATP5MF and ATP5PB and ATP5PF and ATP5ME and ATP5MC3 or ATP5MG and NSF and ATP5MC1 and ATP5MF and ATP5PD and ATP5PB and ATP5PF and ATP5ME or ATP5MC2 and NSF and ATP5ME and ATP5PB and ATP5MG and ATP5PD and ATP5PF and ATP5MF or NSF and ATP5PB and ATP5PD and ATP5PF and ATP5ME and ATP5MG and ATP5MC2 and ATP5MF or NSF and ATP5PD and ATP5PB and ATP5ME and ATP5MG and ATP5MF and ATP5MC3 and ATP5PF or ATP5MG and NSF and ATP5PD and ATP5PB and ATP5PF and ATP5MF and ATP5ME and ATP5MC3 or NSF and ATP5MF and ATP5PD and ATP5ME and ATP5MC3 and ATP5PB and ATP5MG and ATP5PF or ATP5MG and NSF and ATP5MC1 and ATP5MF and ATP5PD and ATP5PF and ATP5ME and ATP5PB or ATP5MG and NSF and ATP5MC1 and ATP5MF and ATP5PB and ATP5PD and ATP5PF and ATP5ME or NSF and ATP5PD and ATP5ME and ATP5MC1 and ATP5PB and ATP5MG and ATP5MF and ATP5PF or ATP5MG and NSF and ATP5PD and ATP5MF and ATP5PB and ATP5MC3 and ATP5PF and ATP5ME or ATP5MC3 and NSF and ATP5PD and ATP5PF and ATP5ME and ATP5PB and ATP5MG and ATP5MF or ATP5MG and NSF and ATP5PD and ATP5PB and ATP5MF and ATP5PF and ATP5ME and ATP5MC3 or ATP5MG and NSF and ATP5PD and ATP5MC1 and ATP5MF and ATP5PB and ATP5PF and ATP5ME or NSF and ATP5PD and ATP5ME and ATP5PB and ATP5MG and ATP5MF and ATP5MC3 and ATP5PF or ATP5MG and ATP5MC2 and NSF and ATP5PD and ATP5MF and ATP5PB and ATP5PF and ATP5ME or ATP5MG and NSF and ATP5PD and ATP5MF and ATP5PF and ATP5MC3 and ATP5ME and ATP5PB or NSF and ATP5MF and ATP5PB and ATP5PD and ATP5ME and ATP5MC3 and ATP5MG and ATP5PF or ATP5MG and ATP5MC3 and NSF and ATP5PD and ATP5PB and ATP5MF and ATP5PF and ATP5ME or NSF and ATP5PB and ATP5PD and ATP5ME and ATP5MG and ATP5MC2 and ATP5MF and ATP5PF or ATP5MG and NSF and ATP5PD and ATP5MC2 and ATP5PB and ATP5PF and ATP5MF and ATP5ME or NSF and ATP5MF and ATP5PD and ATP5PF and ATP5ME and ATP5PB and ATP5MG and ATP5MC2 or NSF and ATP5PF and ATP5MF and ATP5PD and ATP5ME and ATP5MC1 and ATP5PB and ATP5MG or ATP5MC3 and NSF and ATP5PF and ATP5PD and ATP5PB and ATP5ME and ATP5MG and ATP5MF or NSF and ATP5MF and ATP5PD and ATP5PF and ATP5ME and ATP5MC1 and ATP5PB and ATP5MG or ATP5MG and NSF and ATP5PB and ATP5PD and ATP5MF and ATP5PF and ATP5ME and ATP5MC1 or NSF and ATP5MF and ATP5PD and ATP5ME and ATP5PB and ATP5MG and ATP5PF and ATP5MC3 or NSF and ATP5PD and ATP5PB and ATP5ME and ATP5MG and ATP5MC2 and ATP5PF and ATP5MF or ATP5MG and ATP5MC3 and NSF and ATP5PD and ATP5PB and ATP5PF and ATP5MF and ATP5ME or ATP5MG and NSF and ATP5PD and ATP5MF and ATP5PF and ATP5MC3 and ATP5ME and ATP5PB or ATP5MG and ATP5MC2 and NSF and ATP5PD and ATP5MF and ATP5PB and ATP5PF and ATP5ME or ATP5MC1 and NSF and ATP5MF and ATP5PD and ATP5ME and ATP5PB and ATP5MG and ATP5PF or ATP5MG and NSF and ATP5PD and ATP5PB and ATP5PF and ATP5MF and ATP5ME and ATP5MC1 or NSF and ATP5PF and ATP5PB and ATP5PD and ATP5ME and ATP5MG and ATP5MF and ATP5MC3 or ATP5MG and ATP5MC3 and NSF and ATP5PD and ATP5PB and ATP5PF and ATP5MF and ATP5ME or NSF and ATP5PF and ATP5MF and ATP5PB and ATP5PD and ATP5ME and ATP5MG and ATP5MC3 or ATP5MG and ATP5MC2 and NSF and ATP5PD and ATP5PF and ATP5MF and ATP5PB and ATP5ME or ATP5MG and NSF and ATP5MC1 and ATP5PD and ATP5PF and ATP5MF and ATP5ME and ATP5PB or NSF and ATP5PD and ATP5PB and ATP5PF and ATP5ME and ATP5MC3 and ATP5MG and ATP5MF or ATP5MG and NSF and ATP5PD and ATP5MC2 and ATP5PF and ATP5MF and ATP5ME and ATP5PB or ATP5MG and ATP5MC2 and ATP5PD and NSF and ATP5PB and ATP5MF and ATP5PF and ATP5ME or ATP5MG and NSF and ATP5PD and ATP5MC2 and ATP5PF and ATP5MF and ATP5ME and ATP5PB or ATP5MG and ATP5MC3 and NSF and ATP5PD and ATP5MF and ATP5PB and ATP5PF and ATP5ME or ATP5MG and NSF and ATP5PD and ATP5PF and ATP5MF and ATP5PB and ATP5ME and ATP5MC1 or ATP5MG and ATP5MC3 and NSF and ATP5PD and ATP5MF and ATP5PF and ATP5ME and ATP5PB or NSF and ATP5MF and ATP5PB and ATP5PD and ATP5PF and ATP5ME and ATP5MG and ATP5MC2 or ATP5MG and NSF and ATP5PD and ATP5MC1 and ATP5MF and ATP5PB and ATP5PF and ATP5ME or ATP5MG and ATP5MC2 and NSF and ATP5PD and ATP5PF and ATP5MF and ATP5PB and ATP5ME or NSF and ATP5PB and ATP5PD and ATP5PF and ATP5ME and ATP5MC1 and ATP5MG and ATP5MF or ATP5MC3 and NSF and ATP5MF and ATP5PB and ATP5PD and ATP5PF and ATP5ME and ATP5MG or ATP5MG and NSF and ATP5PD and ATP5MF and ATP5PF and ATP5ME and ATP5MC1 and ATP5PB or ATP5MG and NSF and ATP5PD and ATP5MF and ATP5PF and ATP5MC3 and ATP5ME and ATP5PB or ATP5MG and NSF and ATP5PD and ATP5MF and ATP5PB and ATP5MC2 and ATP5PF and ATP5ME or NSF and ATP5MF and ATP5PD and ATP5PB and ATP5ME and ATP5MC3 and ATP5MG and ATP5PF or ATP5MG and NSF and ATP5PD and ATP5PB and ATP5PF and ATP5MF and ATP5ME and ATP5MC1 or ATP5MG and NSF and ATP5PD and ATP5PF and ATP5PB and ATP5MF and ATP5ME and ATP5MC1 or ATP5MG and NSF and ATP5PD and ATP5MF and ATP5PB and ATP5PF and ATP5ME and ATP5MC3 or ATP5MC2 and NSF and ATP5PD and ATP5ME and ATP5PB and ATP5MG and ATP5PF and ATP5MF or ATP5MG and NSF and ATP5PD and ATP5MC1 and ATP5PB and ATP5MF and ATP5PF and ATP5ME or NSF and ATP5MF and ATP5PB and ATP5ME and ATP5MG and ATP5PD and ATP5MC2 and ATP5PF or ATP5MG and NSF and ATP5PD and ATP5MC1 and ATP5MF and ATP5PB and ATP5PF and ATP5ME or ATP5MG and NSF and ATP5PD and ATP5PB and ATP5MC2 and ATP5PF and ATP5MF and ATP5ME or ATP5MC2 and NSF and ATP5MF and ATP5PD and ATP5PB and ATP5ME and ATP5MG and ATP5PF or NSF and ATP5MF and ATP5PD and ATP5PB and ATP5ME and ATP5MG and ATP5PF and ATP5MC3 or ATP5MC2 and NSF and ATP5MF and ATP5PD and ATP5ME and ATP5PB and ATP5MG and ATP5PF or ATP5MG and NSF and ATP5MC1 and ATP5MF and ATP5PD and ATP5PB and ATP5PF and ATP5ME or NSF and ATP5MF and ATP5PD and ATP5PF and ATP5ME and ATP5PB and ATP5MG and ATP5MC3 or ATP5MG and NSF and ATP5MC1 and ATP5MF and ATP5PD and ATP5PB and ATP5PF and ATP5ME or ATP5MG and ATP5MC2 and NSF and ATP5PD and ATP5PB and ATP5MF and ATP5PF and ATP5ME or ATP5MG and NSF and ATP5PD and ATP5MC1 and ATP5MF and ATP5PF and ATP5ME and ATP5PB or ATP5MG and NSF and ATP5PD and ATP5PF and ATP5MF and ATP5PB and ATP5MC3 and ATP5ME or ATP5MG and NSF and ATP5PD and ATP5PF and ATP5MF and ATP5PB and ATP5ME and ATP5MC3 or ATP5MG and ATP5MC2 and NSF and ATP5PD and ATP5MF and ATP5PB and ATP5PF and ATP5ME or ATP5MG and NSF and ATP5PD and ATP5MC2 and ATP5PB and ATP5PF and ATP5MF and ATP5ME or ATP5MG and NSF and ATP5PD and ATP5PB and ATP5MC2 and ATP5PF and ATP5MF and ATP5ME or NSF and ATP5MF and ATP5PB and ATP5PD and ATP5ME and ATP5MG and ATP5MC2 and ATP5PF or ATP5MG and NSF and ATP5PD and ATP5PB and ATP5PF and ATP5MF and ATP5ME and ATP5MC3 or ATP5MC3 and NSF and ATP5PB and ATP5PD and ATP5ME and ATP5MG and ATP5MF and ATP5PF or ATP5MG and NSF and ATP5PD and ATP5MF and ATP5MC2 and ATP5PF and ATP5ME and ATP5PB or ATP5MG and NSF and ATP5MC1 and ATP5PF and ATP5MF and ATP5PD and ATP5ME and ATP5PB or ATP5MC3 and NSF and ATP5MF and ATP5PD and ATP5PB and ATP5ME and ATP5MG and ATP5PF or ATP5MG and NSF and ATP5PD and ATP5PF and ATP5MF and ATP5PB and ATP5MC3 and ATP5ME or ATP5MC3 and NSF and ATP5MF and ATP5PD and ATP5ME and ATP5PB and ATP5MG and ATP5PF or ATP5MG and NSF and ATP5PD and ATP5PF and ATP5MF and ATP5MC3 and ATP5ME and ATP5PB or ATP5MC2 and NSF and ATP5MF and ATP5PB and ATP5PD and ATP5PF and ATP5ME and ATP5MG or ATP5MG and NSF and ATP5PD and ATP5MC1 and ATP5MF and ATP5PB and ATP5PF and ATP5ME or ATP5MG and ATP5MC2 and NSF and ATP5PD and ATP5PB and ATP5PF and ATP5MF and ATP5ME or NSF and ATP5PB and ATP5PD and ATP5ME and ATP5MG and ATP5MC3 and ATP5MF and ATP5PF or NSF and ATP5PD and ATP5PF and ATP5ME and ATP5MC1 and ATP5PB and ATP5MG and ATP5MF or NSF and ATP5PB and ATP5PD and ATP5PF and ATP5ME and ATP5MC1 and ATP5MG and ATP5MF or ATP5MG and NSF and ATP5MC1 and ATP5MF and ATP5PB and ATP5PD and ATP5PF and ATP5ME or NSF and ATP5PF and ATP5MF and ATP5PB and ATP5PD and ATP5ME and ATP5MG and ATP5MC2 or ATP5MG and NSF and ATP5PD and ATP5PF and ATP5MF and ATP5ME and ATP5MC3 and ATP5PB or ATP5MC2 and NSF and ATP5MF and ATP5PD and ATP5PF and ATP5ME and ATP5PB and ATP5MG or ATP5MG and NSF and ATP5PD and ATP5MF and ATP5PB and ATP5PF and ATP5ME and ATP5MC1 or ATP5MC3 and NSF and ATP5PB and ATP5PD and ATP5ME and ATP5MG and ATP5MF and ATP5PF or ATP5MC3 and NSF and ATP5PD and ATP5PB and ATP5PF and ATP5ME and ATP5MG and ATP5MF or NSF and ATP5MF and ATP5PD and ATP5PB and ATP5ME and ATP5MG and ATP5MC2 and ATP5PF or NSF and ATP5MF and ATP5PD and ATP5PB and ATP5ME and ATP5MG and ATP5MC2 and ATP5PF or ATP5MG and NSF and ATP5PD and ATP5MC1 and ATP5MF and ATP5PB and ATP5PF and ATP5ME or ATP5MG and NSF and ATP5PD and ATP5MF and ATP5PB and ATP5PF and ATP5ME and ATP5MC1 or ATP5MG and NSF and ATP5PD and ATP5MC1 and ATP5MF and ATP5PB and ATP5PF and ATP5ME or NSF and ATP5MF and ATP5PD and ATP5PB and ATP5PF and ATP5ME and ATP5MG and ATP5MC2 or ATP5MG and NSF and ATP5PD and ATP5MF and ATP5PF and ATP5ME and ATP5MC3 and ATP5PB or ATP5MG and ATP5MC3 and NSF and ATP5PD and ATP5PF and ATP5MF and ATP5ME and ATP5PB or NSF and ATP5PF and ATP5MF and ATP5PB and ATP5PD and ATP5ME and ATP5MC3 and ATP5MG or NSF and ATP5PB and ATP5PD and ATP5ME and ATP5MG and ATP5MC2 and ATP5MF and ATP5PF or NSF and ATP5PD and ATP5PB and ATP5ME and ATP5MC3 and ATP5MG and ATP5PF and ATP5MF or ATP5MG and NSF and ATP5PD and ATP5MF and ATP5PB and ATP5PF and ATP5ME and ATP5MC1 or NSF and ATP5MF and ATP5PB and ATP5PD and ATP5PF and ATP5ME and ATP5MG and ATP5MC3 or ATP5MC3 and NSF and ATP5PF and ATP5PD and ATP5ME and ATP5PB and ATP5MG and ATP5MF or ATP5MG and NSF and ATP5MC1 and ATP5PB and ATP5PD and ATP5PF and ATP5MF and ATP5ME or ATP5MC3 and NSF and ATP5PF and ATP5MF and ATP5PB and ATP5PD and ATP5ME and ATP5MG or ATP5MG and NSF and ATP5PB and ATP5PD and ATP5PF and ATP5MC3 and ATP5MF and ATP5ME or ATP5MC2 and NSF and ATP5PF and ATP5PD and ATP5PB and ATP5ME and ATP5MG and ATP5MF or ATP5MG and NSF and ATP5PD and ATP5PF and ATP5MF and ATP5ME and ATP5MC1 and ATP5PB or ATP5MG and NSF and ATP5MC1 and ATP5PD and ATP5PB and ATP5PF and ATP5MF and ATP5ME or ATP5MG and NSF and ATP5PD and ATP5MF and ATP5PB and ATP5PF and ATP5MC3 and ATP5ME or ATP5MG and NSF and ATP5PD and ATP5MF and ATP5PB and ATP5PF and ATP5ME and ATP5MC1 or ATP5MG and ATP5MC3 and NSF and ATP5PD and ATP5MF and ATP5PB and ATP5PF and ATP5ME or NSF and ATP5PF and ATP5PB and ATP5PD and ATP5ME and ATP5MC3 and ATP5MG and ATP5MF or ATP5MG and NSF and ATP5PD and ATP5MF and ATP5MC2 and ATP5PF and ATP5ME and ATP5PB or ATP5MG and NSF and ATP5PD and ATP5MF and ATP5PB and ATP5MC2 and ATP5PF and ATP5ME or ATP5MC3 and NSF and ATP5PD and ATP5PB and ATP5ME and ATP5MG and ATP5MF and ATP5PF or ATP5MG and NSF and ATP5PD and ATP5PF and ATP5MC2 and ATP5PB and ATP5MF and ATP5ME or ATP5MG and NSF and ATP5PB and ATP5PD and ATP5MF and ATP5PF and ATP5ME and ATP5MC1 or ATP5MG and NSF and ATP5PD and ATP5PF and ATP5MF and ATP5PB and ATP5ME and ATP5MC3 or ATP5MC2 and NSF and ATP5PD and ATP5PB and ATP5PF and ATP5ME and ATP5MG and ATP5MF or NSF and ATP5PD and ATP5ME and ATP5MC1 and ATP5PB and ATP5MG and ATP5MF and ATP5PF or ATP5MG and NSF and ATP5PD and ATP5PF and ATP5MF and ATP5ME and ATP5MC1 and ATP5PB or ATP5MG and ATP5MC2 and NSF and ATP5PD and ATP5MF and ATP5PF and ATP5ME and ATP5PB or ATP5MG and NSF and ATP5PD and ATP5MF and ATP5PF and ATP5ME and ATP5MC3 and ATP5PB or NSF and ATP5MF and ATP5PD and ATP5PB and ATP5PF and ATP5ME and ATP5MC1 and ATP5MG or ATP5MC2 and NSF and ATP5PB and ATP5PD and ATP5ME and ATP5MG and ATP5MF and ATP5PF or ATP5MG and NSF and ATP5PD and ATP5MC1 and ATP5PF and ATP5PB and ATP5MF and ATP5ME or NSF and ATP5MF and ATP5PD and ATP5PB and ATP5ME and ATP5MC3 and ATP5MG and ATP5PF or NSF and ATP5PB and ATP5PD and ATP5PF and ATP5ME and ATP5MG and ATP5MC2 and ATP5MF or ATP5MC3 and NSF and ATP5MF and ATP5PB and ATP5PD and ATP5ME and ATP5MG and ATP5PF or ATP5MC3 and NSF and ATP5MF and ATP5PD and ATP5ME and ATP5PB and ATP5MG and ATP5PF or NSF and ATP5PD and ATP5PB and ATP5ME and ATP5MG and ATP5MF and ATP5MC3 and ATP5PF or ATP5MG and NSF and ATP5PD and ATP5PB and ATP5MF and ATP5MC2 and ATP5PF and ATP5ME or ATP5MG and NSF and ATP5PD and ATP5PF and ATP5PB and ATP5MF and ATP5ME and ATP5MC1 or NSF and ATP5PB and ATP5PD and ATP5PF and ATP5ME and ATP5MG and ATP5MF and ATP5MC3 or ATP5MG and NSF and ATP5PD and ATP5MF and ATP5MC3 and ATP5PF and ATP5ME and ATP5PB or ATP5MG and ATP5MC3 and NSF and ATP5PD and ATP5PF and ATP5PB and ATP5MF and ATP5ME or ATP5MG and NSF and ATP5MC1 and ATP5PF and ATP5MF and ATP5PD and ATP5PB and ATP5ME or ATP5MG and NSF and ATP5PD and ATP5MF and ATP5PB and ATP5PF and ATP5ME and ATP5MC3 or ATP5MC3 and NSF and ATP5MF and ATP5PD and ATP5PB and ATP5ME and ATP5MG and ATP5PF or NSF and ATP5PF and ATP5MF and ATP5PB and ATP5PD and ATP5ME and ATP5MC1 and ATP5MG or NSF and ATP5PB and ATP5PD and ATP5ME and ATP5MG and ATP5MC2 and ATP5MF and ATP5PF or ATP5MG and NSF and ATP5PD and ATP5MC1 and ATP5PB and ATP5PF and ATP5MF and ATP5ME or ATP5MG and NSF and ATP5PD and ATP5MF and ATP5PB and ATP5PF and ATP5MC3 and ATP5ME or ATP5MG and NSF and ATP5PD and ATP5MC1 and ATP5MF and ATP5PF and ATP5ME and ATP5PB or NSF and ATP5PD and ATP5PB and ATP5PF and ATP5ME and ATP5MG and ATP5MC2 and ATP5MF or NSF and ATP5PB and ATP5ME and ATP5MC3 and ATP5MG and ATP5PD and ATP5MF and ATP5PF or NSF and ATP5MF and ATP5PD and ATP5PB and ATP5ME and ATP5MC1 and ATP5MG and ATP5PF or ATP5MC2 and NSF and ATP5PF and ATP5MF and ATP5PB and ATP5PD and ATP5ME and ATP5MG or NSF and ATP5MF and ATP5PD and ATP5PB and ATP5ME and ATP5MC1 and ATP5MG and ATP5PF or ATP5MG and NSF and ATP5PD and ATP5PB and ATP5MF and ATP5MC2 and ATP5PF and ATP5ME or ATP5MG and NSF and ATP5PD and ATP5PB and ATP5MF and ATP5PF and ATP5ME and ATP5MC1 or ATP5MG and NSF and ATP5PD and ATP5PF and ATP5MF and ATP5MC3 and